Glutathione Metabolism III (SMP0528622)

Organism: Raoultella planticola
Category: Metabolite Pathway / Metabolic
Propagated by homology from SMP0002032

Description:
The biosynthesis of glutathione starts with the introduction of L-glutamic acid through either a glutamate:sodium symporter, glutamate / aspartate : H+ symporter GltP or a glutamate / aspartate ABC transporter. Once in the cytoplasm, L-glutamice acid reacts with L-cysteine through an ATP glutamate-cysteine ligase resulting in gamma-glutamylcysteine. This compound reacts which Glycine through an ATP driven glutathione synthetase thus catabolizing Glutathione. This compound is metabolized through a spontaneous reaction with an oxidized glutaredoxin resulting in a reduced glutaredoxin and an oxidized glutathione. This compound is reduced by a NADPH glutathione reductase resulting in a glutathione.